1305849.3 (emmamglass/Bacterial_Pathogens_GENRE_Database): Pantothenate and CoA biosynthesis
Organism: Enterococcus faecium Aus0085
10 reactions and 8 genes.
The model file names no subsystems; reactions are grouped by the subsystem or pathway that their identifiers have in BiGG, VMH, KEGG or MetaCyc, so a group may be only a fragment of its pathway.
Gene identifiers with a prefix, such as efc:EFAU004_01802, appear to be sequence matches in KEGG and can belong to other species.

reaction | equation | compartment | EC | gene rule | PMID
rxn33164_c: Acetolactate Synthase | 2 Pyruvate + H+ => ALCTT + CO2 | cytosol | 2.2.1.6 | efc:EFAU004_01802 | -
rxn02128_c: ATP:pantothenate 4'-phosphotransferase | Pantetheine + ATP <=> Phosphopantetheine + ADP + H+ | cytosol | 2.7.1.33, 2.7.1.34 | efc:EFAU004_00074 | -
rxn32643_c: Pantetheine-Phosphate Adenylyltransferase | ATP + Phosphopantetheine => PPi + Dephospho-CoA | cytosol | 2.7.7.3 | efc:EFAU004_01079 | -
rxn33067_c: Dephospho-Coa Kinase | ATP + Dephospho-CoA => ADP + CoA + H+ | cytosol | 2.7.1.24 | efau:EFAU085_01630 | -
rxn12510_c: ATP:pantothenate 4'-phosphotransferase | PAN + ATP <=> ADP + H+ + 4-phosphopantothenate | cytosol | 2.7.1.33 | efc:EFAU004_00074 | -
rxn09177_c: (R)-4'-Phosphopantothenate:L-Cysteine Ligase | 4-phosphopantothenate + CTP + L-Cysteine => PPi + CMP + 2 H+ + (R)-4'-Phosphopantothenoyl-L-cysteine | cytosol | 6.3.2.5 | efau:EFAU085_00617 | -
rxn02341_c: N-[(R)-4'-Phosphopantothenoyl]-L-cysteine carboxy-lyase | (R)-4'-Phosphopantothenoyl-L-cysteine + H+ => Phosphopantetheine + CO2 | cytosol | 4.1.1.36 | efc:EFAU004_00668 | -
rxn03047_c: ATP:pantothenate 4'-phosphotransferase | N-Pantothenoylcysteine + ATP <=> ADP + H+ + (R)-4'-Phosphopantothenoyl-L-cysteine | cytosol | 2.7.1.33 | efc:EFAU004_00074 | -
rxn06023_c: CoA:apo-[acyl-carrier-protein] pantetheinephosphotransferase | apo-ACP + CoA <=> Adenosine 3-5-bisphosphate + ACP | cytosol | 2.7.8.-, 2.7.8.7 | efc:EFAU004_00219 | -
rxn37906_c: (R)-Pantoate:NADP+ 2-oxidoreductase | Pantoate + NADP <=> 2-Dehydropantoate + NADPH + H+ | cytosol | 1.1.1.169 | efc:EFAU004_00628 | -

Genes: efc:EFAU004_00668, efau:EFAU085_00617, efc:EFAU004_01802, efc:EFAU004_00074, efau:EFAU085_01630, efc:EFAU004_00219, efc:EFAU004_00628, efc:EFAU004_01079